One subsystem of KBase model GCF_000757785.1, a genome-scale metabolic model of Pluralibacter gergoviae: 13 reactions and 17 genes.
The model file names no subsystems; reactions are grouped by the subsystem or pathway that their identifiers have in BiGG, VMH, KEGG or MetaCyc, so a group may be only a fragment of its pathway.

1. 2-Methyl-3-oxopropanoate:NAD+ oxidoreductase (CoA-propanoylating), EC 1.2.1.27
   NAD + CoA + 3-Oxo-2-methylpropanoate ⇌ NADH + CO2 + Propionyl-CoA  (cytosol)
   Genes: LG71_RS03760 or LG71_RS17115

2. propanoyl-CoA:oxaloacetate C-propanoyltransferase (thioester-hydrolysing, 1-carboxyethyl-forming), EC 2.3.3.5, 4.1.3.31
   H2O + Oxaloacetate + Propionyl-CoA → CoA + H+ + 2-Methylcitrate  (cytosol)
   Genes: LG71_RS00495

3. 2-Hydroxybutane-1,2,3-tricarboxylate hydro-lyase, EC 4.2.1.79
   2-Methylcitrate ⇌ H2O + cis-2-Methylaconitate  (cytosol)
   Genes: LG71_RS00490

4. (2S,3R)-3-Hydroxybutane-1,2,3-tricarboxylate hydro-lyase, EC 4.2.1.99
   Methylisocitrate ⇌ H2O + cis-2-Methylaconitate  (cytosol)
   Genes: LG71_RS17830

5. propanoyl-CoA:formate C-propanoyltransferase, EC 2.3.1.-, 2.3.1.54
   CoA + 2-Oxobutyrate ⇌ Formate + Propionyl-CoA  (cytosol)
   Genes: LG71_RS19580 and LG71_RS10440 and LG71_RS20060

6. propanoyl-CoA:phosphate propanoyltransferase, EC 2.3.1.-, 2.3.1.222, 2.3.1.8
   Phosphate + Propionyl-CoA ⇌ CoA + Propionyl phosphate  (cytosol)
   Genes: LG71_RS11645 and LG71_RS11595

7. ATP:propanoate phosphotransferase, EC 2.7.2.1, 2.7.2.15
   ATP + Propionate ⇌ ADP + Propionyl phosphate  (cytosol)
   Genes: LG71_RS11600

8. Propanoate:CoA ligase (ADP-forming), EC 6.2.1.13
   ATP + CoA + Propionate ⇌ ADP + Phosphate + Propionyl-CoA  (cytosol)
   Genes: LG71_RS05805

9. Propane-1,2-diol hydro-lyase, EC 4.2.1.28
   1,2-Propanediol → H2O + Propanal  (cytosol)
   Genes: LG71_RS12925 or LG71_RS12915 or LG71_RS12920

10. (2S,3R)-3-hydroxybutane-1,2,3-tricarboxylate pyruvate-lyase (succinate-forming), EC 4.1.3.30
   Methylisocitrate ⇌ Pyruvate + Succinate  (cytosol)
   Genes: LG71_RS00500

11. glycerone-phosphate phosphate-lyase (methylglyoxal-forming), EC 4.2.3.3
   Glycerone-phosphate → Phosphate + 2-Oxopropanal  (cytosol)
   Genes: LG71_RS19310

12. ATP:propanoate adenylyltransferase, EC 6.2.1.1, 6.2.1.17
   PPi + Propionyladenylate → ATP + Propionate  (cytosol)
   Genes: LG71_RS05805

13. Propionyladenylate:CoA propionyltransferase, EC 6.2.1.1, 6.2.1.17
   CoA + Propionyladenylate → AMP + H+ + Propionyl-CoA  (cytosol)
   Genes: LG71_RS05805

Subsystem: Propanoate metabolism